AGORA2 Streptococcus pneumoniae GA60132: Folate metabolism
Organism: Streptococcus pneumoniae GA60132
23 reactions and 17 genes.

1. 4-amino-4-deoxychorismate synthase (ADCS), EC 2.6.1.85
   chorismate + L-glutamine => 4-amino-4-deoxychorismate + L-glutamate  (cytosol)
   Genes: 1131627.3.1812_21.peg or 1131627.3.635_22.peg

2. 4-aminobenzoate synthase (ADCL), EC 4.1.3.38
   4-amino-4-deoxychorismate => 4-Aminobenzoate + H+ + Pyruvate  (cytosol)
   Genes: 1131627.3.635_22.peg

3. dihydropteroate synthase (DHPS), EC 2.5.1.15
   2-Amino-4-hydroxy-6-hydroxymethyl-7,8-dihydropteridine + 4-Aminobenzoate => Dihydropteroate + H2O  (cytosol)
   Genes: CN39_RS04970

4. dihydrofolate synthase (DHFS), EC 6.3.2.12
   ATP + Dihydropteroate + L-glutamate => ADP + 7,8-Dihydrofolate + H+ + phosphate  (cytosol)
   Genes: 1131627.3.190_11_19.peg or 1131627.3.285_11_19.peg

5. dihydrofolate reductase (DHFOR2), EC 1.5.1.3
   7,8-Dihydrofolate + NADP+ <=> Folate + NADPH  (cytosol)
   Genes: CN39_RS10870

6. Dihydrofolate Reductase (DHFR), EC 1.5.1.3
   7,8-Dihydrofolate + H+ + NADPH <=> NADP+ + 5,6,7,8-Tetrahydrofolate  (cytosol)
   Genes: 1131627.3.1569_12.peg

7. TetrahydrofolateL-glutamate gamma-ligase (ADP-forming) (FPGS_tm), EC 6.3.2.17
   ATP + L-glutamate + 5,6,7,8-Tetrahydrofolate => ADP + H+ + phosphate + Tetrahydrofolyl-[Glu](2)  (cytosol)
   Genes: 1131627.3.190_11_19.peg or 1131627.3.285_11_19.peg

8. Formate-Tetrahydrofolate Ligase (FTHFL), EC 6.3.2.17
   ATP + Formate + 5,6,7,8-Tetrahydrofolate => 10-Formyltetrahydrofolate + ADP + phosphate  (cytosol)
   Genes: CN39_RS09730

9. Folylpolyglutamate Synthetase (10Fthf) (FPGS7), EC 6.3.2.17
   10-Formyltetrahydrofolate + ATP + 4 L-glutamate => 10-formyltetrahydrofolate-[Glu](5) + ADP + 3 H2O + H+ + phosphate  (cytosol)
   Genes: (CN39_RS04975 or CN39_RS04545) and (CN39_RS04975 or CN39_RS04545)

10. Methenyltetrahydrofolate Cyclohydrolase (MTHFC), EC 3.5.4.9
   H2O + 5,10-Methenyltetrahydrofolate <=> 10-Formyltetrahydrofolate + H+  (cytosol)
   Genes: CN39_RS09730 or (CN39_RS07275 and CN39_RS07275)

11. dihydropteroate synthase (FOLD3), EC 2.5.1.15
   2-Amino-4-hydroxy-6-hydroxymethyl-7,8-dihydropteridine diphosphate + 4-Aminobenzoate => Dihydropteroate + Diphosphate  (cytosol)
   Genes: 1131627.3.284.peg

12. Meso-diaminopimelate D-dehydrogenase (DAPMDH), EC 1.4.1.16
   meso-2,6-Diaminoheptanedioate + H2O + NADP+ <=> H+ + L-2-Amino-6-oxopimelate + NADPH + Ammonium  (cytosol)
   Genes: 1131627.3.1978.peg

13. Dihydroneopterin triphosphate pyrophosphatase (DNTPPA), EC 3.6.1.-
   7,8-dihydroneopterin 3-triphosphate(4-) + H2O => Dihydroneopterin monophosphate + H+ + Diphosphate  (cytosol)

14. Dihydroneopterin monophosphate dephosphorylase (DNMPPA), EC 3.6.1.-
   Dihydroneopterin monophosphate + H2O => Dihydroneopterin + phosphate  (cytosol)

15. dihydroneopterin aldolase (DHNPA), EC 4.1.2.25
   Dihydroneopterin => 2-Amino-4-hydroxy-6-hydroxymethyl-7,8-dihydropteridine + glycolaldehyde  (cytosol)
   Genes: 1131627.3.287_7.peg

16. 2-amino-4-hydroxy-6-hydroxymethyldihydropteridine diphosphokinase (HPPK), EC 2.7.6.3
   2-Amino-4-hydroxy-6-hydroxymethyl-7,8-dihydropteridine + ATP => 2-Amino-4-hydroxy-6-hydroxymethyl-7,8-dihydropteridine diphosphate + AMP + H+  (cytosol)
   Genes: 1131627.3.287_7.peg

17. 5-Formethyltetrahydrofolate Cyclo-Ligase (FTHFCL), EC 6.3.3.2
   5-formyltetrahydrofolate(2-) + ATP => ADP + 5,10-Methenyltetrahydrofolate + phosphate  (cytosol)
   Genes: CN39_RS13520

18. Methylenetetrahydrofolate Dehydrogenase (NADP) (MTHFD), EC 1.5.1.5
   5,10-Methylenetetrahydrofolate + NADP+ <=> 5,10-Methenyltetrahydrofolate + NADPH  (cytosol)
   Genes: CN39_RS07275 and CN39_RS07275

19. methylenetetrahydrofolate reductase NADPH2 (METFR), EC 1.5.1.20
   5-Methyltetrahydrofolate + NADP+ <=> 2 H+ + 5,10-Methylenetetrahydrofolate + NADPH  (cytosol)
   Genes: CN39_RS06210

20. GTP 7, 8-8, 9-Dihydrolase (r0120), EC 3.5.4.16
   GTP + H2O => Formamidopyrimidine nucleoside triphosphate  (cytosol)
   Genes: CN39_RS04980

21. Formamidopyrimidine Nucleoside Triphosphate 7, 8-8, 9-Dihydrolase (r0775), EC 3.5.4.16
   Formamidopyrimidine nucleoside triphosphate + H2O => 2,5-Diaminopyrimidine nucleoside triphosphate + Formate + H+  (cytosol)
   Genes: CN39_RS04980

22. GTP 7, 8-8, 9-Dihydrolase (r0777), EC 3.5.4.16
   2,5-Diaminopyrimidine nucleoside triphosphate => 2,5-Diamino-6-(5-triphosphoryl-3,4-trihydroxy-2-oxopentyl)- amino-4-oxopyrimidine  (cytosol)
   Genes: CN39_RS04980

23. 2-Amino-4-Hydroxy-6- (Erythro-1, 2, 3-Trihydroxypropyl) Dihydropteridine Triphosphate 7, 8-8, 9-Dihydrolase (r0708), EC 3.5.4.16
   7,8-dihydroneopterin 3-triphosphate(4-) + H2O => 2,5-Diamino-6-(5-triphosphoryl-3,4-trihydroxy-2-oxopentyl)- amino-4-oxopyrimidine  (cytosol)
   Genes: CN39_RS04980